Pathway: Biosynthesis of amino acids - Pasteurella aerogenes
KEGG pathway paet01230
Organism: Pasteurella aerogenes (Prokaryotes > Bacteria > other Gammaproteobacteria > unclassified Pasteurellaceae)
The steps and any description are KEGG's general ones. This genome's genes are matched to them by orthology.
Class: Pathway map

[Valine/isoleucine biosynthesis, pyruvate => valine / 2-oxobutanoate => isoleucine (module M00019, complete in this genome)]
1. Pyruvate => (S)-2-Acetolactate. (S)-2-Acetolactate + CO2 <=> 2 Pyruvate (R00226, EC 2.2.1.6). Catalysed by acetolactate synthase I/II/III large subunit: ilvI_2 (NCTC13378_00918), ilvG_2 (NCTC13378_01441); acetolactate synthase I/III small subunit: ilvH (NCTC13378_00917); acetolactate synthase II small subunit: ilvM (NCTC13378_01442).
2. (S)-2-Acetolactate <=> 3-Hydroxy-3-methyl-2-oxobutanoic acid (R05071, EC 1.1.1.86). Catalysed by ketol-acid reductoisomerase: ilvC (NCTC13378_01961).
3. 3-Hydroxy-3-methyl-2-oxobutanoic acid => (R)-2,3-Dihydroxy-3-methylbutanoate. (R)-2,3-Dihydroxy-3-methylbutanoate + NADP+ <=> 3-Hydroxy-3-methyl-2-oxobutanoic acid + NADPH + H+ (R04440, EC 1.1.1.86). Catalysed by ketol-acid reductoisomerase: ilvC.
* Alternative to steps 2-3: (S)-2-Acetolactate => (R)-2,3-Dihydroxy-3-methylbutanoate. (R)-2,3-Dihydroxy-3-methylbutanoate + NADP+ <=> (S)-2-Acetolactate + NADPH + H+ (R04439, EC 1.1.1.86). Catalysed by ketol-acid reductoisomerase: ilvC.
4. (R)-2,3-Dihydroxy-3-methylbutanoate => 3-Methyl-2-oxobutanoic acid. (R)-2,3-Dihydroxy-3-methylbutanoate <=> 3-Methyl-2-oxobutanoic acid + H2O (R04441, EC 4.2.1.9). Catalysed by dihydroxy-acid dehydratase: ilvD_2 (NCTC13378_01444).
5. 3-Methyl-2-oxobutanoic acid <=> L-Valine. L-Valine + 2-Oxoglutarate <=> 3-Methyl-2-oxobutanoic acid + L-Glutamate (R01214, EC 2.6.1.42). Catalysed by branched-chain amino acid aminotransferase: ilvE (NCTC13378_00450).
6. New starting compound: 2-Oxobutanoate => (S)-2-Aceto-2-hydroxybutanoate. Pyruvate + 2-Oxobutanoate <=> (S)-2-Aceto-2-hydroxybutanoate + CO2 (R08648, EC 2.2.1.6). Catalysed by acetolactate synthase I/II/III large subunit: ilvI_2, ilvG_2; acetolactate synthase I/III small subunit: ilvH; acetolactate synthase II small subunit: ilvM.
7. (S)-2-Aceto-2-hydroxybutanoate <=> (R)-3-Hydroxy-3-methyl-2-oxopentanoate (R05069, EC 1.1.1.86). Catalysed by ketol-acid reductoisomerase: ilvC.
8. (R)-3-Hydroxy-3-methyl-2-oxopentanoate => (R)-2,3-Dihydroxy-3-methylpentanoate. (R)-2,3-Dihydroxy-3-methylpentanoate + NADP+ <=> (R)-3-Hydroxy-3-methyl-2-oxopentanoate + NADPH + H+ (R05068, EC 1.1.1.86). Catalysed by ketol-acid reductoisomerase: ilvC.
9. (R)-2,3-Dihydroxy-3-methylpentanoate => (S)-3-Methyl-2-oxopentanoic acid. (R)-2,3-Dihydroxy-3-methylpentanoate <=> (S)-3-Methyl-2-oxopentanoic acid + H2O (R05070, EC 4.2.1.9). Catalysed by dihydroxy-acid dehydratase: ilvD_2.
10. (S)-3-Methyl-2-oxopentanoic acid <=> L-Isoleucine. L-Isoleucine + 2-Oxoglutarate <=> (S)-3-Methyl-2-oxopentanoic acid + L-Glutamate (R02199, EC 2.6.1.42). Catalysed by branched-chain amino acid aminotransferase: ilvE.

[Lysine biosynthesis, succinyl-DAP pathway, aspartate => lysine (module M00016, complete in this genome)]
1. L-Aspartate => 4-Phospho-L-aspartate. ATP + L-Aspartate <=> ADP + 4-Phospho-L-aspartate (R00480, EC 2.7.2.4). Catalysed by aspartate kinase: lysC (NCTC13378_00368); bifunctional aspartokinase / homoserine dehydrogenase 1: thrA (NCTC13378_00306).
2. 4-Phospho-L-aspartate => L-Aspartate 4-semialdehyde. L-Aspartate 4-semialdehyde + Orthophosphate + NADP+ <=> 4-Phospho-L-aspartate + NADPH + H+ (R02291, EC 1.2.1.11). Catalysed by aspartate-semialdehyde dehydrogenase: asd (NCTC13378_00256).
3. L-Aspartate 4-semialdehyde => (2S,4S)-4-Hydroxy-2,3,4,5-tetrahydrodipicolinate. L-Aspartate 4-semialdehyde + Pyruvate <=> (2S,4S)-4-Hydroxy-2,3,4,5-tetrahydrodipicolinate + H2O (R10147, EC 4.3.3.7). Catalysed by 4-hydroxy-tetrahydrodipicolinate synthase: dapA (NCTC13378_00209).
4. (2S,4S)-4-Hydroxy-2,3,4,5-tetrahydrodipicolinate => 2,3,4,5-Tetrahydrodipicolinate. 2,3,4,5-Tetrahydrodipicolinate + NAD+ + H2O <=> (2S,4S)-4-Hydroxy-2,3,4,5-tetrahydrodipicolinate + NADH + H+ (R04198, EC 1.17.1.8). Catalysed by 4-hydroxy-tetrahydrodipicolinate reductase: dapB (NCTC13378_01039). Alternatively: 2,3,4,5-Tetrahydrodipicolinate + NADP+ + H2O <=> (2S,4S)-4-Hydroxy-2,3,4,5-tetrahydrodipicolinate + NADPH + H+ (R04199, EC 1.17.1.8). Catalysed by 4-hydroxy-tetrahydrodipicolinate reductase: dapB.
5. 2,3,4,5-Tetrahydrodipicolinate => N-Succinyl-2-L-amino-6-oxoheptanedioate. Succinyl-CoA + 2,3,4,5-Tetrahydrodipicolinate + H2O <=> CoA + N-Succinyl-2-L-amino-6-oxoheptanedioate (R04365, EC 2.3.1.117). Catalysed by 2,3,4,5-tetrahydropyridine-2,6-dicarboxylate N-succinyltransferase: dapD (NCTC13378_01002).
6. N-Succinyl-2-L-amino-6-oxoheptanedioate => N-Succinyl-LL-2,6-diaminoheptanedioate. N-Succinyl-LL-2,6-diaminoheptanedioate + 2-Oxoglutarate <=> N-Succinyl-2-L-amino-6-oxoheptanedioate + L-Glutamate (R04475, EC 2.6.1.17). Catalysed by acetylornithine/N-succinyldiaminopimelate aminotransferase: argD (NCTC13378_00441).
7. N-Succinyl-LL-2,6-diaminoheptanedioate => LL-2,6-Diaminoheptanedioate. N-Succinyl-LL-2,6-diaminoheptanedioate + H2O <=> Succinate + LL-2,6-Diaminoheptanedioate (R02734, EC 3.5.1.18). Catalysed by succinyl-diaminopimelate desuccinylase: dapE (NCTC13378_00312).
8. LL-2,6-Diaminoheptanedioate <=> meso-2,6-Diaminoheptanedioate (R02735, EC 5.1.1.7). Catalysed by diaminopimelate epimerase: dapF (NCTC13378_01877).
9. meso-2,6-Diaminoheptanedioate => L-Lysine. meso-2,6-Diaminoheptanedioate <=> L-Lysine + CO2 (R00451, EC 4.1.1.20). Catalysed by diaminopimelate decarboxylase: lysA (NCTC13378_01965).

[Methionine biosynthesis, aspartate => homoserine => methionine (module M00017, complete in this genome)]
1. L-Aspartate => 4-Phospho-L-aspartate. Reaction R00480 (lysC, thrA), as in step 1 of module M00016.
2. 4-Phospho-L-aspartate => L-Aspartate 4-semialdehyde. Reaction R02291 (asd), as in step 2 of module M00016.
3. L-Aspartate 4-semialdehyde => L-Homoserine. L-Homoserine + NAD+ <=> L-Aspartate 4-semialdehyde + NADH + H+ (R01773, EC 1.1.1.3). Catalysed by bifunctional aspartokinase / homoserine dehydrogenase 1: thrA. Alternatively: L-Homoserine + NADP+ <=> L-Aspartate 4-semialdehyde + NADPH + H+ (R01775, EC 1.1.1.3). Catalysed by bifunctional aspartokinase / homoserine dehydrogenase 1: thrA.
4. L-Homoserine => O-Succinyl-L-homoserine. Succinyl-CoA + L-Homoserine <=> CoA + O-Succinyl-L-homoserine (R01777, EC 2.3.1.46). Catalysed by homoserine O-acetyltransferase/O-succinyltransferase: metX (NCTC13378_00426).
5. O-Succinyl-L-homoserine => L-Cystathionine. O-Succinyl-L-homoserine + L-Cysteine <=> L-Cystathionine + Succinate (R03260, EC 2.5.1.48). Catalysed by cystathionine gamma-synthase: metB (NCTC13378_00099).
6. From the product of step 3: L-Homoserine => O-Phospho-L-homoserine. ATP + L-Homoserine <=> ADP + O-Phospho-L-homoserine (R01771, EC 2.7.1.39). Catalysed by homoserine kinase: thrB (NCTC13378_00307).
7. O-Phospho-L-homoserine => L-Cystathionine. Reaction R13363. No gene is listed for this step.
8. L-Cystathionine => L-Homocysteine. L-Cystathionine + H2O <=> L-Homocysteine + Ammonia + Pyruvate (R01286, EC 4.4.1.13). Catalysed by cysteine-S-conjugate beta-lyase: metC (NCTC13378_00553).
9. L-Homocysteine => L-Methionine. 5-Methyltetrahydrofolate + L-Homocysteine <=> Tetrahydrofolate + L-Methionine (R00946, EC 2.1.1.13). Catalysed by 5-methyltetrahydrofolate--homocysteine methyltransferase: metH (NCTC13378_01667). Alternatively: 5-Methyltetrahydropteroyltri-L-glutamate + L-Homocysteine <=> Tetrahydropteroyltri-L-glutamate + L-Methionine (R04405, EC 2.1.1.14). Catalysed by 5-methyltetrahydropteroyltriglutamate--homocysteine methyltransferase: metE (NCTC13378_00702).

[Histidine biosynthesis, PRPP => histidine (module M00026, complete in this genome)]
1. 5-Phospho-alpha-D-ribose 1-diphosphate => 1-(5-Phospho-D-ribosyl)-ATP. 1-(5-Phospho-D-ribosyl)-ATP + Diphosphate <=> ATP + 5-Phospho-alpha-D-ribose 1-diphosphate (R01071, EC 2.4.2.17). Catalysed by ATP phosphoribosyltransferase: hisG (NCTC13378_00468).
2. 1-(5-Phospho-D-ribosyl)-ATP => Phosphoribosyl-AMP. 1-(5-Phospho-D-ribosyl)-ATP + H2O <=> Phosphoribosyl-AMP + Diphosphate (R04035, EC 3.6.1.31). Catalysed by phosphoribosyl-AMP cyclohydrolase / phosphoribosyl-ATP pyrophosphohydrolase: hisI (NCTC13378_01333).
3. Phosphoribosyl-AMP => 5-(5-Phospho-D-ribosylaminoformimino)-1-(5-phosphoribosyl)-imidazole-4-carboxamide. Phosphoribosyl-AMP + H2O <=> 5-(5-Phospho-D-ribosylaminoformimino)-1-(5-phosphoribosyl)-imidazole-4-carboxamide (R04037, EC 3.5.4.19). Catalysed by phosphoribosyl-AMP cyclohydrolase / phosphoribosyl-ATP pyrophosphohydrolase: hisI.
4. 5-(5-Phospho-D-ribosylaminoformimino)-1-(5-phosphoribosyl)-imidazole-4-carboxamide <=> N-(5'-Phospho-D-1'-ribulosylformimino)-5-amino-1-(5''-phospho-D-ribosyl)-4-imidazolecarboxamide (R04640, EC 5.3.1.16). Catalysed by phosphoribosylformimino-5-aminoimidazole carboxamide ribotide isomerase: hisA (NCTC13378_01331).
5. N-(5'-Phospho-D-1'-ribulosylformimino)-5-amino-1-(5''-phospho-D-ribosyl)-4-imidazolecarboxamide => D-erythro-1-(Imidazol-4-yl)glycerol 3-phosphate. N-(5'-Phospho-D-1'-ribulosylformimino)-5-amino-1-(5''-phospho-D-ribosyl)-4-imidazolecarboxamide + L-Glutamine <=> D-erythro-1-(Imidazol-4-yl)glycerol 3-phosphate + 1-(5'-Phosphoribosyl)-5-amino-4-imidazolecarboxamide + L-Glutamate (R04558, EC 4.3.2.10). Catalysed by imidazole glycerol-phosphate synthase subunit HisF: hisF (NCTC13378_01332); imidazole glycerol-phosphate synthase subunit HisH: hisH (NCTC13378_01329).
6. D-erythro-1-(Imidazol-4-yl)glycerol 3-phosphate => 3-(Imidazol-4-yl)-2-oxopropyl phosphate. D-erythro-1-(Imidazol-4-yl)glycerol 3-phosphate <=> 3-(Imidazol-4-yl)-2-oxopropyl phosphate + H2O (R03457, EC 4.2.1.19). Catalysed by imidazoleglycerol-phosphate dehydratase / histidinol-phosphatase: hisB (NCTC13378_00472).
7. 3-(Imidazol-4-yl)-2-oxopropyl phosphate => L-Histidinol phosphate. L-Histidinol phosphate + 2-Oxoglutarate <=> 3-(Imidazol-4-yl)-2-oxopropyl phosphate + L-Glutamate (R03243, EC 2.6.1.9). Catalysed by histidinol-phosphate aminotransferase: hisC1 (NCTC13378_00398), hisC2 (NCTC13378_00471).
8. L-Histidinol phosphate => L-Histidinol. L-Histidinol phosphate + H2O <=> L-Histidinol + Orthophosphate (R03013, EC 3.1.3.15). Catalysed by imidazoleglycerol-phosphate dehydratase / histidinol-phosphatase: hisB.
9. L-Histidinol => L-Histidinal. L-Histidinol + NAD+ <=> L-Histidinal + NADH + H+ (R03012, EC 1.1.1.23). Catalysed by histidinol dehydrogenase: hisD (NCTC13378_00469).
10. L-Histidinal => L-Histidine. L-Histidinal + H2O + NAD+ <=> L-Histidine + NADH + H+ (R01163, EC 1.1.1.23). Catalysed by histidinol dehydrogenase: hisD.

[Shikimate pathway, phosphoenolpyruvate + erythrose-4P => chorismate (module M00022, complete in this genome)]
1. Phosphoenolpyruvate + D-Erythrose 4-phosphate => 2-Dehydro-3-deoxy-D-arabino-heptonate 7-phosphate. Phosphoenolpyruvate + D-Erythrose 4-phosphate + H2O <=> 2-Dehydro-3-deoxy-D-arabino-heptonate 7-phosphate + Orthophosphate (R01826, EC 2.5.1.54). Catalysed by 3-deoxy-7-phosphoheptulonate synthase: aroF (NCTC13378_00868), aroG (NCTC13378_00949).
2. 2-Dehydro-3-deoxy-D-arabino-heptonate 7-phosphate => 3-Dehydroquinate. 2-Dehydro-3-deoxy-D-arabino-heptonate 7-phosphate <=> 3-Dehydroquinate + Orthophosphate (R03083, EC 4.2.3.4). Catalysed by 3-dehydroquinate synthase: aroB (NCTC13378_01512).
3. 3-Dehydroquinate => 3-Dehydroshikimate. 3-Dehydroquinate <=> 3-Dehydroshikimate + H2O (R03084, EC 4.2.1.10). Catalysed by 3-dehydroquinate dehydratase II: aroQ (NCTC13378_00200).
4. 3-Dehydroshikimate => Shikimate. Shikimate + NADP+ <=> 3-Dehydroshikimate + NADPH + H+ (R02413, EC 1.1.1.25). Catalysed by shikimate dehydrogenase: NCTC13378_01629, aroE (NCTC13378_01850).
5. Shikimate => Shikimate 3-phosphate. ATP + Shikimate <=> ADP + Shikimate 3-phosphate (R02412, EC 2.7.1.71). Catalysed by shikimate kinase: aroK (NCTC13378_01511).
6. Shikimate 3-phosphate => 5-O-(1-Carboxyvinyl)-3-phosphoshikimate. Phosphoenolpyruvate + Shikimate 3-phosphate <=> Orthophosphate + 5-O-(1-Carboxyvinyl)-3-phosphoshikimate (R03460, EC 2.5.1.19). Catalysed by 3-phosphoshikimate 1-carboxyvinyltransferase: aroA (NCTC13378_00400).
7. 5-O-(1-Carboxyvinyl)-3-phosphoshikimate => Chorismate. 5-O-(1-Carboxyvinyl)-3-phosphoshikimate <=> Chorismate + Orthophosphate (R01714, EC 4.2.3.5). Catalysed by chorismate synthase: aroC (NCTC13378_00461).

[Tryptophan biosynthesis, chorismate => tryptophan (module M00023, complete in this genome)]
1. Chorismate => Anthranilate. Chorismate + Ammonia <=> Anthranilate + Pyruvate + H2O (R00985, EC 4.1.3.27). Catalysed by anthranilate synthase component I: trpE (NCTC13378_00981); anthranilate synthase component II: trpG (NCTC13378_00982). Alternatively: Chorismate + L-Glutamine <=> Anthranilate + Pyruvate + L-Glutamate (R00986, EC 4.1.3.27). Catalysed by anthranilate synthase component I: trpE; anthranilate synthase component II: trpG.
2. Anthranilate => N-(5-Phospho-D-ribosyl)anthranilate. N-(5-Phospho-D-ribosyl)anthranilate + Diphosphate <=> Anthranilate + 5-Phospho-alpha-D-ribose 1-diphosphate (R01073, EC 2.4.2.18). Catalysed by anthranilate phosphoribosyltransferase: trpD (NCTC13378_00983).
3. N-(5-Phospho-D-ribosyl)anthranilate <=> 1-(2-Carboxyphenylamino)-1-deoxy-D-ribulose 5-phosphate (R03509, EC 5.3.1.24). Catalysed by indole-3-glycerol phosphate synthase / phosphoribosylanthranilate isomerase: trpC (NCTC13378_00985).
4. 1-(2-Carboxyphenylamino)-1-deoxy-D-ribulose 5-phosphate => Indoleglycerol phosphate. 1-(2-Carboxyphenylamino)-1-deoxy-D-ribulose 5-phosphate <=> Indoleglycerol phosphate + CO2 + H2O (R03508, EC 4.1.1.48). Catalysed by indole-3-glycerol phosphate synthase / phosphoribosylanthranilate isomerase: trpC.
5. Indoleglycerol phosphate => L-Tryptophan. L-Serine + Indoleglycerol phosphate <=> L-Tryptophan + D-Glyceraldehyde 3-phosphate + H2O (R02722, EC 4.2.1.20). Catalysed by tryptophan synthase alpha chain: trpA (NCTC13378_00987); tryptophan synthase beta chain: trpB (NCTC13378_00986).

[Glycolysis, core module involving three-carbon compounds (module M00002, complete in this genome)]
1. Glycerone phosphate <=> D-Glyceraldehyde 3-phosphate. D-Glyceraldehyde 3-phosphate <=> Glycerone phosphate (R01015, EC 5.3.1.1). Catalysed by triosephosphate isomerase (TIM): tpiA1 (NCTC13378_02093).
2. D-Glyceraldehyde 3-phosphate <=> 3-Phospho-D-glyceroyl phosphate. D-Glyceraldehyde 3-phosphate + Orthophosphate + NAD+ <=> 3-Phospho-D-glyceroyl phosphate + NADH + H+ (R01061, EC 1.2.1.12). Catalysed by glyceraldehyde 3-phosphate dehydrogenase (phosphorylating): gapA (NCTC13378_00145).
3. 3-Phospho-D-glyceroyl phosphate <=> 3-Phospho-D-glycerate. ATP + 3-Phospho-D-glycerate <=> ADP + 3-Phospho-D-glyceroyl phosphate (R01512, EC 2.7.2.3). Catalysed by phosphoglycerate kinase: pgk (NCTC13378_01606).
4. 3-Phospho-D-glycerate <=> 2-Phospho-D-glycerate. 2-Phospho-D-glycerate <=> 3-Phospho-D-glycerate (R01518, EC 5.4.2.11). Catalysed by 2,3-bisphosphoglycerate-dependent phosphoglycerate mutase: gpmA (NCTC13378_01835).
5. 2-Phospho-D-glycerate <=> Phosphoenolpyruvate. 2-Phospho-D-glycerate <=> Phosphoenolpyruvate + H2O (R00658, EC 4.2.1.11). Catalysed by enolase 1/2/3: eno (NCTC13378_01940).
6. Phosphoenolpyruvate => Pyruvate. ATP + Pyruvate <=> ADP + Phosphoenolpyruvate (R00200, EC 2.7.1.40). Catalysed by pyruvate kinase: pykA (NCTC13378_00828).

[Ornithine biosynthesis, glutamate => ornithine (module M00028, complete in this genome)]
1. L-Glutamate => N-Acetyl-L-glutamate. Acetyl-CoA + L-Glutamate <=> CoA + N-Acetyl-L-glutamate (R00259, EC 2.3.1.1). Catalysed by amino-acid N-acetyltransferase: argA (NCTC13378_01192).
2. N-Acetyl-L-glutamate => N-Acetyl-L-glutamate 5-phosphate. ATP + N-Acetyl-L-glutamate <=> ADP + N-Acetyl-L-glutamate 5-phosphate (R02649, EC 2.7.2.8). Catalysed by acetylglutamate kinase: argB (NCTC13378_01670).
3. N-Acetyl-L-glutamate 5-phosphate => N-Acetyl-L-glutamate 5-semialdehyde. N-Acetyl-L-glutamate 5-semialdehyde + Orthophosphate + NADP+ <=> N-Acetyl-L-glutamate 5-phosphate + NADPH + H+ (R03443, EC 1.2.1.38). Catalysed by N-acetyl-gamma-glutamyl-phosphate reductase: argC (NCTC13378_01671).
4. N-Acetyl-L-glutamate 5-semialdehyde => N-Acetylornithine. N-Acetylornithine + 2-Oxoglutarate <=> N-Acetyl-L-glutamate 5-semialdehyde + L-Glutamate (R02283, EC 2.6.1.11). Catalysed by acetylornithine/N-succinyldiaminopimelate aminotransferase: argD.
5. N-Acetylornithine => L-Ornithine. N-Acetylornithine + H2O <=> Acetate + L-Ornithine (R00669, EC 3.5.1.16). Catalysed by acetylornithine deacetylase: argE (NCTC13378_01672).

[Pentose phosphate pathway, non-oxidative phase, fructose-6P => ribose-5P (module M00007, complete in this genome)]
1. D-Fructose 6-phosphate + D-Glyceraldehyde 3-phosphate <=> D-Erythrose 4-phosphate + D-Xylulose 5-phosphate (R01067, EC 2.2.1.1). Catalysed by transketolase: tktB (NCTC13378_00070).
2. D-Erythrose 4-phosphate + D-Fructose 6-phosphate <=> Sedoheptulose 7-phosphate + D-Glyceraldehyde 3-phosphate. Sedoheptulose 7-phosphate + D-Glyceraldehyde 3-phosphate <=> D-Erythrose 4-phosphate + D-Fructose 6-phosphate (R08575, EC 2.2.1.2). Catalysed by transaldolase: talA (NCTC13378_01823).
3. Sedoheptulose 7-phosphate + D-Glyceraldehyde 3-phosphate <=> D-Ribose 5-phosphate + D-Xylulose 5-phosphate (R01641, EC 2.2.1.1). Catalysed by transketolase: tktB.
4. D-Xylulose 5-phosphate <=> D-Ribulose 5-phosphate. D-Ribulose 5-phosphate <=> D-Xylulose 5-phosphate (R01529, EC 5.1.3.1). Catalysed by ribulose-phosphate 3-epimerase: dod_2 (NCTC13378_01449).
5. D-Ribulose 5-phosphate <=> D-Ribose 5-phosphate. D-Ribose 5-phosphate <=> D-Ribulose 5-phosphate (R01056, EC 5.3.1.6). Catalysed by ribose 5-phosphate isomerase A: rpiA (NCTC13378_01554).

[Serine biosynthesis, glycerate-3P => serine (module M00020, complete in this genome)]
1. 3-Phospho-D-glycerate <=> 3-Phosphonooxypyruvate. 3-Phospho-D-glycerate + NAD+ <=> 3-Phosphonooxypyruvate + NADH + H+ (R01513, EC 1.1.1.95). Catalysed by D-3-phosphoglycerate dehydrogenase / 2-oxoglutarate reductase: serA_1 (NCTC13378_01555).
2. 3-Phosphonooxypyruvate <=> O-Phospho-L-serine. O-Phospho-L-serine + 2-Oxoglutarate <=> 3-Phosphonooxypyruvate + L-Glutamate (R04173, EC 2.6.1.52). Catalysed by phosphoserine aminotransferase: serC (NCTC13378_00392).
3. O-Phospho-L-serine => L-Serine. O-Phospho-L-serine + H2O <=> L-Serine + Orthophosphate (R00582, EC 3.1.3.3). Catalysed by phosphoserine phosphatase: serB (NCTC13378_01567).

[Citrate cycle, first carbon oxidation, oxaloacetate => 2-oxoglutarate (module M00010, complete in this genome)]
1. Oxaloacetate + Acetyl-CoA => Citrate. Citrate + CoA <=> Acetyl-CoA + H2O + Oxaloacetate (R00351, EC 2.3.3.1). Catalysed by citrate synthase: gltA (NCTC13378_01132).
2. Citrate => Isocitrate. Citrate <=> cis-Aconitate + H2O (R01325, EC 4.2.1.3). Catalysed by aconitate hydratase 2 / 2-methylisocitrate dehydratase: acnB (NCTC13378_01198). Then: Isocitrate <=> cis-Aconitate + H2O (R01900, EC 4.2.1.3). Catalysed by aconitate hydratase 2 / 2-methylisocitrate dehydratase: acnB. Alternatively: Citrate <=> Isocitrate (R01324, EC 4.2.1.3). Catalysed by aconitate hydratase 2 / 2-methylisocitrate dehydratase: acnB.
3. Isocitrate => 2-Oxoglutarate. Isocitrate + NADP+ <=> Oxalosuccinate + NADPH + H+ (R01899, EC 1.1.1.42). Catalysed by isocitrate dehydrogenase: icd (NCTC13378_01244). Then: Oxalosuccinate <=> 2-Oxoglutarate + CO2 (R00268, EC 1.1.1.42). Catalysed by isocitrate dehydrogenase: icd. Alternatively: Isocitrate + NADP+ <=> 2-Oxoglutarate + CO2 + NADPH + H+ (R00267, EC 1.1.1.42). Catalysed by isocitrate dehydrogenase: icd.

[Proline biosynthesis, glutamate => proline (module M00015, complete in this genome)]
1. L-Glutamate => L-Glutamyl 5-phosphate. ATP + L-Glutamate <=> ADP + L-Glutamyl 5-phosphate (R00239, EC 2.7.2.11). Catalysed by glutamate 5-kinase: proB (NCTC13378_01514).
2. L-Glutamyl 5-phosphate => L-Glutamate 5-semialdehyde. L-Glutamate 5-semialdehyde + Orthophosphate + NADP+ <=> L-Glutamyl 5-phosphate + NADPH + H+ (R03313, EC 1.2.1.41). Catalysed by glutamate-5-semialdehyde dehydrogenase: proA (NCTC13378_00369).
3. L-Glutamate 5-semialdehyde => (S)-1-Pyrroline-5-carboxylate. L-Glutamate 5-semialdehyde <=> (S)-1-Pyrroline-5-carboxylate + H2O (R03314). Non-enzymatic.
4. (S)-1-Pyrroline-5-carboxylate => L-Proline. L-Proline + NADP+ <=> (S)-1-Pyrroline-5-carboxylate + NADPH + H+ (R01251, EC 1.5.1.2). Catalysed by pyrroline-5-carboxylate reductase: proC (NCTC13378_01416).

[Arginine biosynthesis, ornithine => arginine (module M00844, complete in this genome)]
1. Carbamoyl phosphate + L-Ornithine => L-Citrulline. Carbamoyl phosphate + L-Ornithine <=> Orthophosphate + L-Citrulline (R01398, EC 2.1.3.3). Catalysed by ornithine carbamoyltransferase: argF (NCTC13378_00250).
2. L-Citrulline + L-Aspartate => N-(L-Arginino)succinate. ATP + L-Citrulline + L-Aspartate <=> AMP + Diphosphate + N-(L-Arginino)succinate (R01954, EC 6.3.4.5). Catalysed by argininosuccinate synthase: argG (NCTC13378_01083).
3. N-(L-Arginino)succinate => L-Arginine + Fumarate. N-(L-Arginino)succinate <=> Fumarate + L-Arginine (R01086, EC 4.3.2.1). Catalysed by argininosuccinate lyase: argH (NCTC13378_01669).

[Cysteine biosynthesis, serine => cysteine (module M00021, complete in this genome)]
1. L-Serine => O-Acetyl-L-serine. L-Serine + Acetyl-CoA <=> O-Acetyl-L-serine + CoA (R00586, EC 2.3.1.30). Catalysed by serine O-acetyltransferase: cysE (NCTC13378_01628).
2. O-Acetyl-L-serine + Hydrogen sulfide => L-Cysteine. O-Acetyl-L-serine + Hydrogen sulfide <=> L-Cysteine + Acetate (R00897, EC 2.5.1.47). Catalysed by cysteine synthase: cysK (NCTC13378_00388).

[Phenylalanine biosynthesis, chorismate => phenylpyruvate => phenylalanine (module M00024, partly present)]
1. Chorismate <=> Prephenate (R01715, EC 5.4.99.5). Catalysed by chorismate mutase / prephenate dehydratase: pheA (NCTC13378_01307); chorismate mutase / prephenate dehydrogenase: tyrA (NCTC13378_00867).
2. Prephenate => Phenylpyruvate. Prephenate <=> Phenylpyruvate + H2O + CO2 (R01373, EC 4.2.1.51). Catalysed by chorismate mutase / prephenate dehydratase: pheA.
3. Phenylpyruvate => L-Phenylalanine. L-Phenylalanine + 2-Oxoglutarate <=> Phenylpyruvate + L-Glutamate (R00694, EC 2.6.1.1, 2.6.1.9). Catalysed by aspartate aminotransferase: aspC_1 (NCTC13378_00990); histidinol-phosphate aminotransferase: hisC1, hisC2.

[Tyrosine biosynthesis, chorismate => HPP => tyrosine (module M00025, partly present)]
1. Chorismate => Prephenate. Reaction R01715 (pheA, tyrA), as in step 1 of module M00024.
2. Prephenate => 3-(4-Hydroxyphenyl)pyruvate. Prephenate + NAD+ <=> 3-(4-Hydroxyphenyl)pyruvate + CO2 + NADH + H+ (R01728, EC 1.3.1.12). Catalysed by chorismate mutase / prephenate dehydrogenase: tyrA.
3. 3-(4-Hydroxyphenyl)pyruvate => L-Tyrosine. L-Tyrosine + 2-Oxoglutarate <=> 3-(4-Hydroxyphenyl)pyruvate + L-Glutamate (R00734, EC 2.6.1.1, 2.6.1.9). Catalysed by aspartate aminotransferase: aspC_1; histidinol-phosphate aminotransferase: hisC1, hisC2.

[Isoleucine biosynthesis, pyruvate => 2-oxobutanoate (module M00535, partly present)]
1. Pyruvate => (R)-2-Methylmalate. Reaction R07399. No gene is listed for this step.
2. (R)-2-Methylmalate => 2-Methylmaleate. (R)-2-Methylmalate <=> 2-Methylmaleate + H2O (R03896, EC 4.2.1.35). Catalysed by 3-isopropylmalate/(R)-2-methylmalate dehydratase large subunit: leuC (NCTC13378_01228); 3-isopropylmalate/(R)-2-methylmalate dehydratase small subunit: leuD (NCTC13378_01227).
3. 2-Methylmaleate => D-erythro-3-Methylmalate. 2-Methylmaleate + H2O <=> D-erythro-3-Methylmalate (R03898, EC 4.2.1.35). Catalysed by 3-isopropylmalate/(R)-2-methylmalate dehydratase large subunit: leuC; 3-isopropylmalate/(R)-2-methylmalate dehydratase small subunit: leuD.
4. D-erythro-3-Methylmalate => 2-Oxobutanoate. 2-Oxobutanoate + CO2 + NADH + H+ <=> D-erythro-3-Methylmalate + NAD+ (R00994, EC 1.1.1.85). Catalysed by 3-isopropylmalate dehydrogenase: leuB (NCTC13378_01229).

[Cysteine biosynthesis, methionine => cysteine (module M00609, partly present)]
1. L-Methionine => S-Adenosyl-L-methionine. Orthophosphate + Diphosphate + S-Adenosyl-L-methionine <=> ATP + L-Methionine + H2O (R00177, EC 2.5.1.6). Catalysed by S-adenosylmethionine synthetase: metK (NCTC13378_01377).
2. S-Adenosyl-L-methionine => S-Adenosyl-L-homocysteine. Reaction R10404. No gene is listed for this step.
3. S-Adenosyl-L-homocysteine => S-Ribosyl-L-homocysteine. S-Adenosyl-L-homocysteine + H2O <=> S-Ribosyl-L-homocysteine + Adenine (R00194, EC 3.2.2.9). Catalysed by adenosylhomocysteine nucleosidase: mtnN (NCTC13378_01110).
4. S-Ribosyl-L-homocysteine => L-Homocysteine. S-Ribosyl-L-homocysteine <=> (S)-4,5-Dihydroxypentane-2,3-dione + L-Homocysteine (R01291, EC 4.4.1.21). Catalysed by S-ribosylhomocysteine lyase: luxS (NCTC13378_00384).
5. L-Homocysteine => L-Cystathionine. Reaction R10305. No gene is listed for this step.
6. L-Cystathionine => L-Cysteine. Reaction R01001. No gene is listed for this step.

[Formaldehyde assimilation, ribulose monophosphate pathway (module M00345, partly present)]
1. D-Ribulose 5-phosphate + Formaldehyde <=> D-arabino-Hex-3-ulose 6-phosphate. Reaction R05338. No gene is listed for this step.
2. D-arabino-Hex-3-ulose 6-phosphate <=> D-Fructose 6-phosphate. Reaction R05339. No gene is listed for this step.
3. D-Fructose 6-phosphate <=> D-Fructose 1,6-bisphosphate. ATP + D-Fructose 6-phosphate <=> ADP + D-Fructose 1,6-bisphosphate (R00756, EC 2.7.1.11). Catalysed by 6-phosphofructokinase 1: pfkA (NCTC13378_00081).
4. D-Fructose 1,6-bisphosphate <=> D-Glyceraldehyde 3-phosphate. D-Fructose 1,6-bisphosphate <=> Glycerone phosphate + D-Glyceraldehyde 3-phosphate (R01068, EC 4.1.2.13). Catalysed by fructose-bisphosphate aldolase, class II: fba (NCTC13378_01605).

[Further reactions]
* N-Acetyl-L-citrulline => L-Citrulline. N-Acetyl-L-citrulline + H2O <=> Acetate + L-Citrulline (R09107, EC 3.5.1.16). Catalysed by acetylornithine deacetylase: argE.
* L-Threonine => 2-Oxobutanoate. L-Threonine <=> 2-Oxobutanoate + Ammonia (R00996, EC 4.3.1.19). Catalysed by threonine dehydratase: ilvA (NCTC13378_01445).
* O-Phospho-L-homoserine => L-Threonine. O-Phospho-L-homoserine + H2O <=> L-Threonine + Orthophosphate (R01466, EC 4.2.3.1). Catalysed by threonine synthase: thrC (NCTC13378_00309).
* L-Arogenate => L-Phenylalanine. L-Arogenate <=> L-Phenylalanine + H2O + CO2 (R00691, EC 4.2.1.51). Catalysed by chorismate mutase / prephenate dehydratase: pheA.
* D-Ribose 5-phosphate => 5-Phospho-alpha-D-ribose 1-diphosphate. ATP + D-Ribose 5-phosphate <=> AMP + 5-Phospho-alpha-D-ribose 1-diphosphate (R01049, EC 2.7.6.1). Catalysed by ribose-phosphate pyrophosphokinase: prs (NCTC13378_00499).
* 3-Methyl-2-oxobutanoic acid => alpha-Isopropylmalate. alpha-Isopropylmalate + CoA <=> Acetyl-CoA + 3-Methyl-2-oxobutanoic acid + H2O (R01213, EC 2.3.3.13). Catalysed by 2-isopropylmalate synthase: leuA (NCTC13378_01230).
* alpha-Isopropylmalate => (2R,3S)-3-Isopropylmalate. (2R,3S)-3-Isopropylmalate <=> alpha-Isopropylmalate (R10170, EC 4.2.1.33). Catalysed by 3-isopropylmalate/(R)-2-methylmalate dehydratase large subunit: leuC; 3-isopropylmalate/(R)-2-methylmalate dehydratase small subunit: leuD.
* (2R,3S)-3-Isopropylmalate => 4-Methyl-2-oxopentanoate. (2R,3S)-3-Isopropylmalate + NAD+ <=> 4-Methyl-2-oxopentanoate + CO2 + NADH + H+ (R10052, EC 1.1.1.85). Catalysed by 3-isopropylmalate dehydrogenase: leuB.
* L-Aspartate <=> Oxaloacetate. L-Aspartate + 2-Oxoglutarate <=> Oxaloacetate + L-Glutamate (R00355, EC 2.6.1.1). Catalysed by aspartate aminotransferase: aspC_1.
* L-Aspartate => L-Asparagine. ATP + L-Aspartate + Ammonia <=> AMP + Diphosphate + L-Asparagine (R00483, EC 6.3.1.1). Catalysed by aspartate--ammonia ligase: asnA (NCTC13378_00093).
* L-Aspartate => L-Asparagine. ATP + L-Aspartate + L-Glutamine + H2O <=> AMP + Diphosphate + L-Asparagine + L-Glutamate (R00578, EC 6.3.5.4). Catalysed by asparagine synthase (glutamine-hydrolysing): asnB (NCTC13378_01587).
* L-Glutamate => L-Glutamine. ATP + L-Glutamate + Ammonia <=> ADP + Orthophosphate + L-Glutamine (R00253, EC 6.3.1.2). Catalysed by glutamine synthetase: glnA (NCTC13378_01585).
* L-Glutamine => L-Glutamate. 2 L-Glutamate + NADP+ <=> L-Glutamine + 2-Oxoglutarate + NADPH + H+ (R00114, EC 1.4.1.13). Catalysed by glutamate synthase (NADPH) large chain: gltB (NCTC13378_01597); glutamate synthase (NADPH) small chain: gltD (NCTC13378_01596).
* Glycine <=> L-Serine. 5,10-Methylenetetrahydrofolate + Glycine + H2O <=> Tetrahydrofolate + L-Serine (R00945, EC 2.1.2.1). Catalysed by glycine hydroxymethyltransferase: glyA (NCTC13378_01124).
* L-Serine => Pyruvate. L-Serine <=> Pyruvate + Ammonia (R00220, EC 4.3.1.17, 4.3.1.19). Catalysed by L-serine dehydratase: sdaA (NCTC13378_02048); threonine dehydratase: ilvA.
* 2-Oxoglutarate <=> L-Glutamate. L-Alanine + 2-Oxoglutarate <=> Pyruvate + L-Glutamate (R00258, EC 2.6.1.2). Catalysed by alanine-synthesizing transaminase: NCTC13378_01523.
* (S)-1-Pyrroline-5-carboxylate => L-Proline. L-Proline + NAD+ <=> (S)-1-Pyrroline-5-carboxylate + NADH + H+ (R01248, EC 1.5.1.2). Catalysed by pyrroline-5-carboxylate reductase: proC.
* O-Phospho-L-serine => L-Cysteine. O-Phospho-L-serine + Hydrogen sulfide <=> L-Cysteine + Orthophosphate (R07274, EC 2.5.1.47). Catalysed by cysteine synthase: cysK.
* L-Histidinol => L-Histidine. L-Histidinol + 2 NAD+ + H2O <=> L-Histidine + 2 NADH + 2 H+ (R01158, EC 1.1.1.23). Catalysed by histidinol dehydrogenase: hisD.
* L-Leucine <=> 4-Methyl-2-oxopentanoate. L-Leucine + 2-Oxoglutarate <=> 4-Methyl-2-oxopentanoate + L-Glutamate (R01090, EC 2.6.1.42). Catalysed by branched-chain amino acid aminotransferase: ilvE.

[Modules complete in this genome]
* Valine/isoleucine biosynthesis, pyruvate => valine / 2-oxobutanoate => isoleucine (M00019)
* Serine biosynthesis, glycerate-3P => serine (M00020)
* Cysteine biosynthesis, serine => cysteine (M00021)
* Shikimate pathway, phosphoenolpyruvate + erythrose-4P => chorismate (M00022)
* Tryptophan biosynthesis, chorismate => tryptophan (M00023)
* Histidine biosynthesis, PRPP => histidine (M00026)
* Ornithine biosynthesis, glutamate => ornithine (M00028)
* Citrate cycle, first carbon oxidation, oxaloacetate => 2-oxoglutarate (M00010)
* Glycolysis, core module involving three-carbon compounds (M00002)
* PRPP biosynthesis, ribose-5P => PRPP (M00005)
* Pentose phosphate pathway, non-oxidative phase, fructose-6P => ribose-5P (M00007)
* Proline biosynthesis, glutamate => proline (M00015)
* Lysine biosynthesis, succinyl-DAP pathway, aspartate => lysine (M00016)
* Methionine biosynthesis, aspartate => homoserine => methionine (M00017)
* Threonine biosynthesis, aspartate => homoserine => threonine (M00018)
* Isoleucine biosynthesis, threonine => 2-oxobutanoate => isoleucine (M00570)
* Leucine biosynthesis, 2-oxoisovalerate => 2-oxoisocaproate (M00432)
* Arginine biosynthesis, ornithine => arginine (M00844)
